Alanine, aspartate and glutamate metabolism - Bradyrhizobium sp. SK17
KEGG pathway brk00250
Organism: Bradyrhizobium sp. SK17 (Prokaryotes > Bacteria > Alphaproteobacteria > Bradyrhizobium)
Projected from a reference pathway through KEGG orthologs, so not all of it need apply to this organism.
Class: Metabolism > Amino acid metabolism

Reactions:
- Succinate semialdehyde => Succinate. Succinate semialdehyde + NAD+ + H2O <=> Succinate + NADH + H+ (R00713, EC 1.2.1.16). Catalysed by succinate-semialdehyde dehydrogenase / glutarate-semialdehyde dehydrogenase: gabD (CWS35_05275), CWS35_17255.
- Succinate semialdehyde => Succinate. Succinate semialdehyde + NADP+ + H2O <=> Succinate + NADPH + H+ (R00714, EC 1.2.1.16, 1.2.1.79). Catalysed by succinate-semialdehyde dehydrogenase / glutarate-semialdehyde dehydrogenase: gabD, CWS35_17255.
- L-Glutamate <=> Ammonia + 2-Oxoglutarate. L-Glutamate + NADP+ + H2O <=> 2-Oxoglutarate + Ammonia + NADPH + H+ (R00248, EC 1.4.1.13). Catalysed by glutamate synthase (NADPH) large chain: CWS35_01120; glutamate synthase (NADPH) small chain: gltD (CWS35_01125).
- L-Glutamine + 2-Oxoglutarate => L-Glutamate. 2 L-Glutamate + NADP+ <=> L-Glutamine + 2-Oxoglutarate + NADPH + H+ (R00114, EC 1.4.1.13). Catalysed by glutamate synthase (NADPH) large chain: CWS35_01120; glutamate synthase (NADPH) small chain: gltD.
- L-Glutamate => L-Glutamine. ATP + L-Glutamate + Ammonia <=> ADP + Orthophosphate + L-Glutamine (R00253, EC 6.3.1.2). Catalysed by glutamine synthetase: CWS35_10135, CWS35_22640, glnA (CWS35_26315).
- L-Glutamine => Ammonia + L-Glutamate. L-Glutamine + H2O <=> L-Glutamate + Ammonia (R00256, EC 3.5.1.2, 6.3.5.5). Catalysed by glutaminase: glsA (CWS35_27855); carbamoyl-phosphate synthase large subunit: CWS35_36815; carbamoyl-phosphate synthase small subunit: CWS35_36790; phosphoribosylformylglycinamidine synthase subunit PurQ / glutaminase: CWS35_30630.
- L-Glutamine => Carbamoyl phosphate. 2 ATP + L-Glutamine + HCO3- + H2O <=> 2 ADP + Orthophosphate + L-Glutamate + Carbamoyl phosphate (R00575, EC 6.3.5.5). Catalysed by carbamoyl-phosphate synthase large subunit: CWS35_36815; carbamoyl-phosphate synthase small subunit: CWS35_36790.
- L-Glutamine => 5-Phosphoribosylamine. 5-Phosphoribosylamine + Diphosphate + L-Glutamate <=> L-Glutamine + 5-Phospho-alpha-D-ribose 1-diphosphate + H2O (R01072, EC 2.4.2.14). Catalysed by amidophosphoribosyltransferase: CWS35_22140.
- (S)-1-Pyrroline-5-carboxylate <=> L-Glutamate. (S)-1-Pyrroline-5-carboxylate + NAD+ + 2 H2O <=> L-Glutamate + NADH + H+ (R00707, EC 1.2.1.88). Catalysed by RHH-type transcriptional regulator, proline utilization regulon repressor / proline dehydrogenase / delta 1-pyrroline-5-carboxylate dehydrogenase: CWS35_35480.
- (S)-1-Pyrroline-5-carboxylate <=> L-Glutamate. (S)-1-Pyrroline-5-carboxylate + NADP+ + 2 H2O <=> L-Glutamate + NADPH + H+ (R00708, EC 1.2.1.88). Catalysed by RHH-type transcriptional regulator, proline utilization regulon repressor / proline dehydrogenase / delta 1-pyrroline-5-carboxylate dehydrogenase: CWS35_35480.
- Pyruvate => L-Alanine. L-Alanine + NAD+ + H2O <=> Pyruvate + Ammonia + NADH + H+ (R00396, EC 1.4.1.1). Catalysed by alanine dehydrogenase: ald (CWS35_13575).
- L-Alanine => Pyruvate. L-Alanine + Glyoxylate <=> Pyruvate + Glycine (R00369, EC 2.6.1.44). Catalysed by alanine-glyoxylate transaminase / serine-glyoxylate transaminase / serine-pyruvate transaminase: CWS35_07605, CWS35_31955, CWS35_31965.
- L-Aspartate <=> Oxaloacetate. L-Aspartate + 2-Oxoglutarate <=> Oxaloacetate + L-Glutamate (R00355, EC 2.6.1.1). Catalysed by aspartate aminotransferase: CWS35_01455, CWS35_12490.
- L-Aspartate => Oxaloacetate. L-Aspartate + H2O + Oxygen <=> Oxaloacetate + Ammonia + Hydrogen peroxide (R00357, EC 1.4.3.16). Catalysed by L-aspartate oxidase: CWS35_26420.
- L-Asparagine => L-Aspartate. L-Asparagine + H2O <=> L-Aspartate + Ammonia (R00485, EC 3.5.1.1). Catalysed by L-asparaginase: ansB (CWS35_11875).
- L-Aspartate => Fumarate. L-Aspartate <=> Fumarate + Ammonia (R00490, EC 4.3.1.1). Catalysed by aspartate ammonia-lyase: CWS35_03775.
- L-Aspartate <=> D-Aspartate (R00491, EC 5.1.1.13). Catalysed by aspartate racemase: CWS35_16310.
- L-Aspartate <=> L-Asparagine. ATP + L-Aspartate + L-Glutamine + H2O <=> AMP + Diphosphate + L-Asparagine + L-Glutamate (R00578, EC 6.3.5.4). Catalysed by asparagine synthase (glutamine-hydrolysing): asnB (CWS35_31830), asnB (CWS35_31875), asnB (CWS35_31910).
- L-Aspartate => N6-(1,2-Dicarboxyethyl)-AMP. GTP + IMP + L-Aspartate <=> GDP + Orthophosphate + N6-(1,2-Dicarboxyethyl)-AMP (R01135, EC 6.3.4.4). Catalysed by adenylosuccinate synthase: CWS35_12810.
- N6-(1,2-Dicarboxyethyl)-AMP => Fumarate. N6-(1,2-Dicarboxyethyl)-AMP <=> Fumarate + AMP (R01083, EC 4.3.2.2). Catalysed by adenylosuccinate lyase: CWS35_30670.
- L-Aspartate => N-Carbamoyl-L-aspartate. Carbamoyl phosphate + L-Aspartate <=> Orthophosphate + N-Carbamoyl-L-aspartate (R01397, EC 2.1.3.2). Catalysed by aspartate carbamoyltransferase catalytic subunit: pyrB (CWS35_27085).
- L-Aspartate => N-(L-Arginino)succinate. ATP + L-Citrulline + L-Aspartate <=> AMP + Diphosphate + N-(L-Arginino)succinate (R01954, EC 6.3.4.5). Catalysed by argininosuccinate synthase: CWS35_06780.
- N-(L-Arginino)succinate => Fumarate. N-(L-Arginino)succinate <=> Fumarate + L-Arginine (R01086, EC 4.3.2.1). Catalysed by argininosuccinate lyase: argH (CWS35_01415), argH (CWS35_35265).
